Fatty acid biosynthesis - Staphylococcus aureus subsp. aureus ST228/18341 (MRSA)
KEGG pathway saux00061
Organism: Staphylococcus aureus subsp. aureus ST228/18341 (MRSA) (Prokaryotes > Bacteria > Bacilli > Staphylococcus)
The steps and any description are KEGG's general ones. This genome's genes are matched to them by orthology.
Class: Metabolism > Lipid metabolism

Fatty acid biosynthesis, initiation (module M00082, complete in this genome):
(1) Acetyl-CoA <=> Malonyl-CoA. ATP + Acetyl-CoA + HCO3- <=> ADP + Orthophosphate + Malonyl-CoA (R00742, EC 6.4.1.2). Catalysed by acetyl-CoA carboxylase, biotin carboxylase subunit: accC (SAI6T6_1011060), SAI6T6_1011650; acetyl-CoA carboxylase carboxyl transferase subunit alpha: accA (SAI6T6_1012370); acetyl-CoA carboxylase carboxyl transferase subunit beta: accD (SAI6T6_1012380); acetyl-CoA carboxylase biotin carboxyl carrier protein: accB (SAI6T6_1011070).
(2) Malonyl-CoA => Malonyl-[acyl-carrier protein]. Malonyl-CoA + Acyl-carrier protein <=> CoA + Malonyl-[acyl-carrier protein] (R01626, EC 2.3.1.39). Catalysed by [acyl-carrier-protein] S-malonyltransferase: fabD (SAI6T6_1008750).
(3) From the substrate of step 1: Acetyl-CoA => Acetyl-[acyl-carrier protein]. Reaction R01624. No gene is listed for this step.
(4) Acetyl-[acyl-carrier protein] + Malonyl-[acyl-carrier protein] => Acetoacetyl-[acp]. Acetyl-[acyl-carrier protein] + Malonyl-[acyl-carrier protein] <=> Acetoacetyl-[acp] + CO2 + Acyl-carrier protein (R04355, EC 2.3.1.179). Catalysed by 3-oxoacyl-[acyl-carrier-protein] synthase II: fabF (SAI6T6_1006880).
* Alternative to steps 3-4: Acetyl-CoA + Malonyl-[acyl-carrier protein] => Acetoacetyl-[acp]. Acetyl-CoA + Malonyl-[acyl-carrier protein] <=> Acetoacetyl-[acp] + CoA + CO2 (R10707, EC 2.3.1.180). Catalysed by 3-oxoacyl-[acyl-carrier-protein] synthase III: fabH (SAI6T6_1006870).

Further reactions:
* Acetoacetyl-[acp] <=> (3R)-3-Hydroxybutanoyl-[acyl-carrier protein]. (3R)-3-Hydroxybutanoyl-[acyl-carrier protein] + NADP+ <=> Acetoacetyl-[acp] + NADPH + H+ (R04533, EC 1.1.1.100). Catalysed by 3-oxoacyl-[acyl-carrier protein] reductase: fabG (SAI6T6_1008760), SAI6T6_1009180.
* But-2-enoyl-[acyl-carrier protein] <=> Butyryl-[acp]. Butyryl-[acp] + NAD+ <=> But-2-enoyl-[acyl-carrier protein] + NADH + H+ (R04429, EC 1.3.1.9). Catalysed by enoyl-[acyl-carrier protein] reductase I: fabI (SAI6T6_1007110).
* But-2-enoyl-[acyl-carrier protein] <=> Butyryl-[acp]. Butyryl-[acp] + NADP+ <=> But-2-enoyl-[acyl-carrier protein] + NADPH + H+ (R04430, EC 1.3.1.10). Catalysed by enoyl-[acyl-carrier protein] reductase I: fabI.
* Butyryl-[acp] + Malonyl-[acyl-carrier protein] => 3-Oxohexanoyl-[acp]. Butyryl-[acp] + Malonyl-[acyl-carrier protein] <=> 3-Oxohexanoyl-[acp] + CO2 + Acyl-carrier protein (R04952, EC 2.3.1.179). Catalysed by 3-oxoacyl-[acyl-carrier-protein] synthase II: fabF.
* 3-Oxohexanoyl-[acp] <=> (3R)-3-Hydroxyhexanoyl-[acyl-carrier protein]. (3R)-3-Hydroxyhexanoyl-[acyl-carrier protein] + NADP+ <=> 3-Oxohexanoyl-[acp] + NADPH + H+ (R04953, EC 1.1.1.100). Catalysed by 3-oxoacyl-[acyl-carrier protein] reductase: fabG, SAI6T6_1009180.
* trans-Hex-2-enoyl-[acp] <=> Hexanoyl-[acp]. Hexanoyl-[acp] + NAD+ <=> trans-Hex-2-enoyl-[acp] + NADH + H+ (R04955, EC 1.3.1.9). Catalysed by enoyl-[acyl-carrier protein] reductase I: fabI.
* trans-Hex-2-enoyl-[acp] <=> Hexanoyl-[acp]. Hexanoyl-[acp] + NADP+ <=> trans-Hex-2-enoyl-[acp] + NADPH + H+ (R04956, EC 1.3.1.10). Catalysed by enoyl-[acyl-carrier protein] reductase I: fabI.
* Hexanoyl-[acp] + Malonyl-[acyl-carrier protein] => 3-Oxooctanoyl-[acp]. Hexanoyl-[acp] + Malonyl-[acyl-carrier protein] <=> 3-Oxooctanoyl-[acp] + CO2 + Acyl-carrier protein (R04957, EC 2.3.1.179). Catalysed by 3-oxoacyl-[acyl-carrier-protein] synthase II: fabF.
* 3-Oxooctanoyl-[acp] <=> (3R)-3-Hydroxyoctanoyl-[acyl-carrier protein]. (3R)-3-Hydroxyoctanoyl-[acyl-carrier protein] + NADP+ <=> 3-Oxooctanoyl-[acp] + NADPH + H+ (R04536, EC 1.1.1.100). Catalysed by 3-oxoacyl-[acyl-carrier protein] reductase: fabG, SAI6T6_1009180.
* trans-Oct-2-enoyl-[acp] <=> Octanoyl-[acp]. Octanoyl-[acp] + NAD+ <=> trans-Oct-2-enoyl-[acp] + NADH + H+ (R04958, EC 1.3.1.9). Catalysed by enoyl-[acyl-carrier protein] reductase I: fabI.
* trans-Oct-2-enoyl-[acp] <=> Octanoyl-[acp]. Octanoyl-[acp] + NADP+ <=> trans-Oct-2-enoyl-[acp] + NADPH + H+ (R04959, EC 1.3.1.10). Catalysed by enoyl-[acyl-carrier protein] reductase I: fabI.
* Octanoyl-[acp] + Malonyl-[acyl-carrier protein] => 3-Oxodecanoyl-[acp]. Octanoyl-[acp] + Malonyl-[acyl-carrier protein] <=> 3-Oxodecanoyl-[acp] + CO2 + Acyl-carrier protein (R04960, EC 2.3.1.179). Catalysed by 3-oxoacyl-[acyl-carrier-protein] synthase II: fabF.
* 3-Oxodecanoyl-[acp] <=> (3R)-3-Hydroxydecanoyl-[acyl-carrier protein]. (3R)-3-Hydroxydecanoyl-[acyl-carrier protein] + NADP+ <=> 3-Oxodecanoyl-[acp] + NADPH (R04534, EC 1.1.1.100). Catalysed by 3-oxoacyl-[acyl-carrier protein] reductase: fabG, SAI6T6_1009180.
* trans-Dec-2-enoyl-[acp] <=> Decanoyl-[acp]. Decanoyl-[acp] + NAD+ <=> trans-Dec-2-enoyl-[acp] + NADH + H+ (R04961, EC 1.3.1.9). Catalysed by enoyl-[acyl-carrier protein] reductase I: fabI.
* trans-Dec-2-enoyl-[acp] <=> Decanoyl-[acp]. Decanoyl-[acp] + NADP+ <=> trans-Dec-2-enoyl-[acp] + NADPH + H+ (R04962, EC 1.3.1.10). Catalysed by enoyl-[acyl-carrier protein] reductase I: fabI.
* Decanoyl-[acp] + Malonyl-[acyl-carrier protein] => 3-Oxododecanoyl-[acp]. Decanoyl-[acp] + Malonyl-[acyl-carrier protein] <=> 3-Oxododecanoyl-[acp] + CO2 + Acyl-carrier protein (R04963, EC 2.3.1.179). Catalysed by 3-oxoacyl-[acyl-carrier-protein] synthase II: fabF.
* 3-Oxododecanoyl-[acp] <=> (3R)-3-Hydroxydodecanoyl-[acyl-carrier protein]. (3R)-3-Hydroxydodecanoyl-[acyl-carrier protein] + NADP+ <=> 3-Oxododecanoyl-[acp] + NADPH + H+ (R04964, EC 1.1.1.100). Catalysed by 3-oxoacyl-[acyl-carrier protein] reductase: fabG, SAI6T6_1009180.
* trans-Dodec-2-enoyl-[acp] <=> Dodecanoyl-[acyl-carrier protein]. Dodecanoyl-[acyl-carrier protein] + NAD+ <=> trans-Dodec-2-enoyl-[acp] + NADH + H+ (R04724, EC 1.3.1.9). Catalysed by enoyl-[acyl-carrier protein] reductase I: fabI.
* trans-Dodec-2-enoyl-[acp] <=> Dodecanoyl-[acyl-carrier protein]. Dodecanoyl-[acyl-carrier protein] + NADP+ <=> trans-Dodec-2-enoyl-[acp] + NADPH + H+ (R04725, EC 1.3.1.10). Catalysed by enoyl-[acyl-carrier protein] reductase I: fabI.
* Dodecanoyl-[acyl-carrier protein] + Malonyl-[acyl-carrier protein] => 3-Oxotetradecanoyl-[acp]. Dodecanoyl-[acyl-carrier protein] + Malonyl-[acyl-carrier protein] <=> 3-Oxotetradecanoyl-[acp] + CO2 + Acyl-carrier protein (R04726, EC 2.3.1.179). Catalysed by 3-oxoacyl-[acyl-carrier-protein] synthase II: fabF.
* 3-Oxotetradecanoyl-[acp] <=> (3R)-3-Hydroxytetradecanoyl-[acyl-carrier protein]. (3R)-3-Hydroxytetradecanoyl-[acyl-carrier protein] + NADP+ <=> 3-Oxotetradecanoyl-[acp] + NADPH + H+ (R04566, EC 1.1.1.100). Catalysed by 3-oxoacyl-[acyl-carrier protein] reductase: fabG, SAI6T6_1009180.
* trans-Tetradec-2-enoyl-[acp] <=> Tetradecanoyl-[acp]. Tetradecanoyl-[acp] + NAD+ <=> trans-Tetradec-2-enoyl-[acp] + NADH + H+ (R04966, EC 1.3.1.9). Catalysed by enoyl-[acyl-carrier protein] reductase I: fabI.
* trans-Tetradec-2-enoyl-[acp] <=> Tetradecanoyl-[acp]. Tetradecanoyl-[acp] + NADP+ <=> trans-Tetradec-2-enoyl-[acp] + NADPH + H+ (R04967, EC 1.3.1.10). Catalysed by enoyl-[acyl-carrier protein] reductase I: fabI.
* Tetradecanoyl-[acp] + Malonyl-[acyl-carrier protein] => 3-Oxohexadecanoyl-[acp]. Tetradecanoyl-[acp] + Malonyl-[acyl-carrier protein] <=> 3-Oxohexadecanoyl-[acp] + CO2 + Acyl-carrier protein (R04968, EC 2.3.1.179). Catalysed by 3-oxoacyl-[acyl-carrier-protein] synthase II: fabF.
* 3-Oxohexadecanoyl-[acp] <=> (3R)-3-Hydroxypalmitoyl-[acyl-carrier protein]. (3R)-3-Hydroxypalmitoyl-[acyl-carrier protein] + NADP+ <=> 3-Oxohexadecanoyl-[acp] + NADPH + H+ (R04543, EC 1.1.1.100). Catalysed by 3-oxoacyl-[acyl-carrier protein] reductase: fabG, SAI6T6_1009180.
* trans-Hexadec-2-enoyl-[acp] <=> Hexadecanoyl-[acp]. Hexadecanoyl-[acp] + NAD+ <=> trans-Hexadec-2-enoyl-[acp] + NADH + H+ (R04969, EC 1.3.1.9). Catalysed by enoyl-[acyl-carrier protein] reductase I: fabI.
* trans-Hexadec-2-enoyl-[acp] <=> Hexadecanoyl-[acp]. Hexadecanoyl-[acp] + NADP+ <=> trans-Hexadec-2-enoyl-[acp] + NADPH + H+ (R04970, EC 1.3.1.10). Catalysed by enoyl-[acyl-carrier protein] reductase I: fabI.
* Hexadecanoic acid => Palmitoyl-CoA. ATP + Hexadecanoic acid + CoA <=> AMP + Palmitoyl-CoA + Diphosphate (R01280, EC 6.2.1.3). Catalysed by long-chain-fatty-acid---CoA ligase: SAI6T6_1001790.
* Acyl-[acyl-carrier protein] + Malonyl-[acyl-carrier protein] => 3-Oxoacyl-[acyl-carrier protein]. Acyl-[acyl-carrier protein] + Malonyl-[acyl-carrier protein] <=> 3-Oxoacyl-[acyl-carrier protein] + CO2 + Acyl-carrier protein (R02768, EC 2.3.1.179). Catalysed by 3-oxoacyl-[acyl-carrier-protein] synthase II: fabF.
* 3-Oxoacyl-[acyl-carrier protein] <=> (3R)-3-Hydroxyacyl-[acyl-carrier protein]. (3R)-3-Hydroxyacyl-[acyl-carrier protein] + NADP+ <=> 3-Oxoacyl-[acyl-carrier protein] + NADPH + H+ (R02767, EC 1.1.1.100). Catalysed by 3-oxoacyl-[acyl-carrier protein] reductase: fabG, SAI6T6_1009180.
* trans-2,3-Dehydroacyl-[acyl-carrier protein] <=> Acyl-[acyl-carrier protein]. Acyl-[acyl-carrier protein] + NAD+ <=> trans-2,3-Dehydroacyl-[acyl-carrier protein] + NADH + H+ (R01403, EC 1.3.1.9). Catalysed by enoyl-[acyl-carrier protein] reductase I: fabI.
* trans-2,3-Dehydroacyl-[acyl-carrier protein] <=> Acyl-[acyl-carrier protein]. Acyl-[acyl-carrier protein] + NADP+ <=> trans-2,3-Dehydroacyl-[acyl-carrier protein] + NADPH + H+ (R01404, EC 1.3.1.10). Catalysed by enoyl-[acyl-carrier protein] reductase I: fabI.
* Hexadecanoyl-[acp] + Malonyl-[acyl-carrier protein] => 3-Oxostearoyl-[acp]. Hexadecanoyl-[acp] + Malonyl-[acyl-carrier protein] <=> 3-Oxostearoyl-[acp] + Acyl-carrier protein + CO2 (R07762, EC 2.3.1.179). Catalysed by 3-oxoacyl-[acyl-carrier-protein] synthase II: fabF.
* 3-Oxostearoyl-[acp] <=> (3R)-3-Hydroxyoctadecanoyl-[acyl-carrier protein]. 3-Oxostearoyl-[acp] + NADPH + H+ <=> (3R)-3-Hydroxyoctadecanoyl-[acyl-carrier protein] + NADP+ (R07763, EC 1.1.1.100). Catalysed by 3-oxoacyl-[acyl-carrier protein] reductase: fabG, SAI6T6_1009180.
* (2E)-Octadecenoyl-[acp] <=> Octadecanoyl-[acyl-carrier protein]. (2E)-Octadecenoyl-[acp] + NADH + H+ <=> Octadecanoyl-[acyl-carrier protein] + NAD+ (R07765, EC 1.3.1.9). Catalysed by enoyl-[acyl-carrier protein] reductase I: fabI.
* Long-chain fatty acid => Long-chain acyl-CoA. ATP + Long-chain fatty acid + CoA <=> AMP + Diphosphate + Long-chain acyl-CoA (R00390, EC 6.2.1.3). Catalysed by long-chain-fatty-acid---CoA ligase: SAI6T6_1001790.

Modules complete in this genome:
* beta-Oxidation, acyl-CoA synthesis (M00086)
* Fatty acid biosynthesis, initiation (M00082)
